Transport, ABC system in an organism or community that the file does not name
Subsystem of SRR9274619.asm1 (Gibbons-Lab/2021_microbiome_course_data), a genome-scale metabolic model of an organism or community that the file does not name. It holds 6 reactions and 12 genes.
The model file names no subsystems; reactions are grouped by the subsystem or pathway that their identifiers have in BiGG, VMH, KEGG or MetaCyc, so a group may be only a fragment of its pathway.

1. GABA transport via ABC system  periplasm
   4-Aminobutanoate [periplasm] + ATP [cytosol] + H2O [cytosol] => 4-Aminobutanoate [cytosol] + ADP [cytosol] + H+ [cytosol] + Phosphate [cytosol]
   Genes: k141_19_198

2. L Alaninylglutamate  LalaLglu  transport via ABC system  periplasm
   L-alanine-L-glutamate [periplasm] + ATP [cytosol] + H2O [cytosol] => L-alanine-L-glutamate [cytosol] + ADP [cytosol] + H+ [cytosol] + Phosphate [cytosol]
   Genes: (k141_20_121 and k141_20_87 and k141_26_190 and k141_26_191) or (k141_20_121 and k141_20_87 and k141_26_190 and k141_26_191 and k141_26_194)

3. Carnosine transport via ABC system  periplasm
   ATP [cytosol] + L-Carnosine [periplasm] + H2O [cytosol] => ADP [cytosol] + L-Carnosine [cytosol] + H+ [cytosol] + Phosphate [cytosol]
   Genes: (k141_20_121 and k141_20_87 and k141_26_190 and k141_26_191) or (k141_20_121 and k141_20_87 and k141_26_190 and k141_26_191 and k141_26_194)

4. Phenylacetaldehyde transport via ABC system  periplasm
   ATP [cytosol] + H2O [cytosol] + Phenylacetaldehyde [periplasm] => ADP [cytosol] + H+ [cytosol] + Phenylacetaldehyde [cytosol] + Phosphate [cytosol]
   Genes: k141_22_43

5. Phenyl ethylamine transport via ABC system  periplasm
   ATP [cytosol] + H2O [cytosol] + Phenethylamine [periplasm] => ADP [cytosol] + H+ [cytosol] + Phenethylamine [cytosol] + Phosphate [cytosol]
   Genes: k141_22_43

6. Urea transport via ABC system (periplasm)
   ATP [cytosol] + H2O [cytosol] + Urea [periplasm] => ADP [cytosol] + H+ [cytosol] + Phosphate [cytosol] + Urea [cytosol]
   Genes: (k141_14_86 and k141_26_227 and k141_26_228 and k141_26_230) or (k141_26_227 and k141_26_228 and k141_26_230 and k141_26_231)
   Rhea 32803, 32804; MetaNetX MNXR105155